One subsystem of Path2Models BMID000000142246, a genome-scale metabolic model of Bibersteinia trehalosi USDA-ARS-USMARC-192: 11 reactions and 16 genes.
The model assigns no subsystems; reactions are grouped by the KEGG pathway of their KEGG reaction, so a group may be only a fragment of its pathway. Arrows are two-way because the pipeline did not curate directions.

- H2O + cis-aconitate(3-) <=> isocitrate(3-) in the intracellular. isocitrate hydro-lyase (cis-aconitate-forming) (EC 4.2.1.3), encoded by WQG_12840.
- H2O + cis-aconitate(3-) <=> citrate in the intracellular. citrate hydro-lyase (cis-aconitate-forming) (EC 4.2.1.3, 4.2.1.4), encoded by WQG_12840.
- H2O + acetyl-CoA(4-) + oxaloacetate <=> H(+) + CoA + citrate in the intracellular. acetyl-CoA:oxaloacetate C-acetyltransferase (thioester-hydrolysing) (EC 2.3.3.1, 2.3.3.3, 4.1.3.7), encoded by WQG_12830 or WQG_12880 or WQG_12890 or WQG_12900.
- CoA + acetoacetyl-CoA(4-) <=> 2 acetyl-CoA(4-) in the intracellular. Acetyl-CoA:acetyl-CoA C-acetyltransferase (EC 2.3.1.16, 2.3.1.9), encoded by WQG_8670.
- H(+) + L-glutamine zwitterion + ADP + phosphate <=> NH4(+) + ATP + L-glutamate in the intracellular. L-Glutamate:ammonia ligase (ADP-forming) (EC 6.3.1.2), encoded by WQG_20750 or WQG_8900.
- H(+) + 3-phospho-D-glycerate + ADP <=> D-glycerate + ATP in the intracellular. ATP:(R)-glycerate 3-phosphotransferase (EC 2.7.1.31), encoded by WQG_2980.
- H2O + 2-phosphonatoglycolate(3-) <=> glycolate + phosphate in the intracellular. 2-Phosphoglycolate phosphohydrolase (EC 3.1.3.18), encoded by WQG_19920.
- H(+) + NADH(2-) + oxaloacetate <=> NAD(+) + (S)-malate in the intracellular. (S)-malate:NAD+ oxidoreductase (EC 1.1.1.299, 1.1.1.37, 1.1.1.38), encoded by WQG_6720.
- formate + NAD(+) <=> NADH(2-) + CO(2) in the intracellular. Formate:NAD+ oxidoreductase (EC 1.2.1.2), encoded by WQG_10490 or WQG_10500 or WQG_10510 or WQG_10520.
- (6R)-5,10-methylenetetrahydrofolate + H2O + glycine <=> L-serine + (6S)-5,6,7,8-tetrahydrofolate in the intracellular. 5,10-Methylenetetrahydrofolate:glycine hydroxymethyltransferase (EC 2.1.2.1), encoded by WQG_12410.
- L-serine + glyoxylate <=> glycine + 3-hydroxypyruvate in the intracellular. L-Serine:glyoxylate aminotransferase (EC 2.6.1.45), encoded by WQG_12410.

Subsystem: Glyoxylate and dicarboxylate metabolism